44742.0 (lanl/friendlyNets): Taurine and hypotaurine metabolism
Organism: Desulfovibrio fairfieldensis
3 reactions and 3 genes.
The model file names no subsystems; reactions are grouped by the subsystem or pathway that their identifiers have in BiGG, VMH, KEGG or MetaCyc, so a group may be only a fragment of its pathway.

- ATP + Acetate <=> Acetylphosphate + ADP in the cytosol. ATP:acetate phosphotransferase (EC 2.7.2.1, 2.7.2.15), encoded by WP_062254617.1.
- Phosphate + Acetyl-CoA <=> CoA + Acetylphosphate in the cytosol. acetyl-CoA:phosphate acetyltransferase (EC 2.3.1.8), encoded by WP_008682320.1.
- Sulfoacetaldehyde + Phosphate <=> Sulfite + Acetylphosphate in the cytosol. acetyl-phosphate:sulfite S-acetyltransferase (acyl-phosphate hydrolysing, 2-oxoethyl-forming) (EC 2.3.3.15), encoded by WP_008682430.1.